Keratan sulfate biosynthesis in Homo sapiens
Subsystem of Generic genome-scale metabolic model of Homo sapiens (QuantitativeBiology/ai-hackathon-humangem), a genome-scale metabolic model of Homo sapiens. It holds 59 reactions and 21 genes.

- CMP-N-acetylneuraminate + l2fn2m2masn -> CMP + H+ + keratan sulfate I biosynthesis, precursor 1 in the Golgi apparatus. N-acetyllactosaminide alpha-2,3-sialyltransferase (CMP-N-acetylneuraminate) (EC 2.4.3.6), encoded by ST3GAL4 or ST3GAL3.
- keratan sulfate I biosynthesis, precursor 1 + UDP-N-acetylglucosamine -> H+ + keratan sulfate I biosynthesis, precursor 2 + UDP in the Golgi apparatus. UDP-GlcNAc:betaGal beta-1,3-N-acetylglucosaminyltransferase (EC 2.4.1.-), encoded by B3GNT7 or B3GNT2 or B4GAT1 or B3GNT4 or B3GNT8 or B3GNT3.
- keratan sulfate I biosynthesis, precursor 2 + UDP-galactose -> H+ + keratan sulfate I biosynthesis, precursor 3 + UDP in the Golgi apparatus. beta-1,4-galactosyltransferase (keratan sulfate I biosynthesis, precursor 2) (EC 2.4.1.-), encoded by B4GALT1 or B4GALT2 or B4GALT5 or B4GALT3.
- keratan sulfate I biosynthesis, precursor 3 + UDP-N-acetylglucosamine -> H+ + keratan sulfate I biosynthesis, precursor 4 + UDP in the Golgi apparatus. UDP-GlcNAc:betaGal beta-1,3-N-acetylglucosaminyltransferase (EC 2.4.1.-), encoded by B3GNT7 or B3GNT2 or B4GAT1 or B3GNT4 or B3GNT8 or B3GNT3.
- keratan sulfate I biosynthesis, precursor 4 + PAPS -> H+ + keratan sulfate I biosynthesis, precursor 5 + PAP in the Golgi apparatus. carbohydrate sulfotransferase (keratan sulfate I biosynthesis, precursor 4) (EC 2.8.2.-), encoded by CHST4 or CHST2 or CHST6.
- keratan sulfate I biosynthesis, precursor 5 + UDP-galactose -> H+ + keratan sulfate I biosynthesis, precursor 6 + UDP in the Golgi apparatus. beta-1,4-galactosyltransferase (keratan sulfate I biosynthesis, precursor 5) (EC 2.4.1.-), encoded by B4GALT1 or B4GALT2 or B4GALT5 or B4GALT3.
- keratan sulfate I biosynthesis, precursor 6 + UDP-N-acetylglucosamine -> H+ + keratan sulfate I biosynthesis, precursor 7 + UDP in the Golgi apparatus. UDP-GlcNAc:betaGal beta-1,3-N-acetylglucosaminyltransferase (EC 2.4.1.-), encoded by B3GNT7 or B3GNT2 or B4GAT1 or B3GNT4 or B3GNT8 or B3GNT3.
- keratan sulfate I biosynthesis, precursor 7 + PAPS -> H+ + keratan sulfate I biosynthesis, precursor 8 + PAP in the Golgi apparatus. carbohydrate sulfotransferase (keratan sulfate I biosynthesis, precursor 7) (EC 2.8.2.-), encoded by CHST4 or CHST2 or CHST6.
- keratan sulfate I biosynthesis, precursor 8 + UDP-galactose -> H+ + keratan sulfate I biosynthesis, precursor 9 + UDP in the Golgi apparatus. beta-1,4-galactosyltransferase (keratan sulfate I biosynthesis, precursor 8) (EC 2.4.1.-), encoded by B4GALT1 or B4GALT2 or B4GALT5 or B4GALT3.
- keratan sulfate I biosynthesis, precursor 9 + UDP-N-acetylglucosamine -> H+ + keratan sulfate I biosynthesis, precursor 10 + UDP in the Golgi apparatus. UDP-GlcNAc:betaGal beta-1,3-N-acetylglucosaminyltransferase (EC 2.4.1.-), encoded by B3GNT7 or B3GNT2 or B4GAT1 or B3GNT4 or B3GNT8 or B3GNT3.
- keratan sulfate I biosynthesis, precursor 10 + PAPS -> H+ + keratan sulfate I biosynthesis, precursor 11 + PAP in the Golgi apparatus. carbohydrate sulfotransferase (keratan sulfate I biosynthesis, precursor 10) (EC 2.8.2.-), encoded by CHST4 or CHST2 or CHST6.
- keratan sulfate I biosynthesis, precursor 11 + UDP-galactose -> H+ + keratan sulfate I biosynthesis, precursor 12 + UDP in the Golgi apparatus. beta-1,4-galactosyltransferase (keratan sulfate I biosynthesis, precursor 11) (EC 2.4.1.-), encoded by B4GALT1 or B4GALT2 or B4GALT5 or B4GALT3.
- keratan sulfate I biosynthesis, precursor 12 + UDP-N-acetylglucosamine -> H+ + keratan sulfate I biosynthesis, precursor 13 + UDP in the Golgi apparatus. UDP-GlcNAc:betaGal beta-1,3-N-acetylglucosaminyltransferase (EC 2.4.1.-), encoded by B3GNT7 or B3GNT2 or B4GAT1 or B3GNT4 or B3GNT8 or B3GNT3.
- keratan sulfate I biosynthesis, precursor 13 + PAPS -> H+ + keratan sulfate I biosynthesis, precursor 14 + PAP in the Golgi apparatus. carbohydrate sulfotransferase (keratan sulfate I biosynthesis, precursor 13) (EC 2.8.2.-), encoded by CHST4 or CHST2 or CHST6.
- keratan sulfate I biosynthesis, precursor 14 + UDP-galactose -> H+ + keratan sulfate I biosynthesis, precursor 15 + UDP in the Golgi apparatus. beta-1,4-galactosyltransferase (keratan sulfate I biosynthesis, precursor 14) (EC 2.4.1.-), encoded by B4GALT1 or B4GALT2 or B4GALT5 or B4GALT3.
- keratan sulfate I biosynthesis, precursor 15 + UDP-N-acetylglucosamine -> H+ + keratan sulfate I biosynthesis, precursor 16 + UDP in the Golgi apparatus. UDP-GlcNAc:betaGal beta-1,3-N-acetylglucosaminyltransferase (EC 2.4.1.-), encoded by B3GNT7 or B3GNT2 or B4GAT1 or B3GNT4 or B3GNT8 or B3GNT3.
- keratan sulfate I biosynthesis, precursor 16 + PAPS -> H+ + keratan sulfate I biosynthesis, precursor 17 + PAP in the Golgi apparatus. carbohydrate sulfotransferase (keratan sulfate I biosynthesis, precursor 16) (EC 2.8.2.-), encoded by CHST4 or CHST2 or CHST6.
- keratan sulfate I biosynthesis, precursor 17 + UDP-galactose -> H+ + keratan sulfate I biosynthesis, precursor 18 + UDP in the Golgi apparatus. beta-1,4-galactosyltransferase (keratan sulfate I biosynthesis, precursor 17) (EC 2.4.1.-), encoded by B4GALT1 or B4GALT2 or B4GALT5 or B4GALT3.
- keratan sulfate I biosynthesis, precursor 18 + UDP-N-acetylglucosamine -> H+ + keratan sulfate I biosynthesis, precursor 19 + UDP in the Golgi apparatus. UDP-GlcNAc:betaGal beta-1,3-N-acetylglucosaminyltransferase (EC 2.4.1.-), encoded by B3GNT7 or B3GNT2 or B4GAT1 or B3GNT4 or B3GNT8 or B3GNT3.
- keratan sulfate I biosynthesis, precursor 19 + PAPS -> H+ + keratan sulfate I biosynthesis, precursor 20 + PAP in the Golgi apparatus. carbohydrate sulfotransferase (keratan sulfate I biosynthesis, precursor 19) (EC 2.8.2.-), encoded by CHST4 or CHST2 or CHST6.
- keratan sulfate I biosynthesis, precursor 20 + UDP-galactose -> H+ + keratan sulfate I biosynthesis, precursor 21 + UDP in the Golgi apparatus. beta-1,4-galactosyltransferase (keratan sulfate I biosynthesis, precursor 20) (EC 2.4.1.-), encoded by B4GALT1 or B4GALT2 or B4GALT5 or B4GALT3.
- keratan sulfate I biosynthesis, precursor 21 + UDP-N-acetylglucosamine -> H+ + keratan sulfate I biosynthesis, precursor 22 + UDP in the Golgi apparatus. UDP-GlcNAc:betaGal beta-1,3-N-acetylglucosaminyltransferase (EC 2.4.1.-), encoded by B3GNT7 or B3GNT2 or B4GAT1 or B3GNT4 or B3GNT8 or B3GNT3.
- keratan sulfate I biosynthesis, precursor 22 + PAPS -> H+ + keratan sulfate I biosynthesis, precursor 23 + PAP in the Golgi apparatus. carbohydrate sulfotransferase (keratan sulfate I biosynthesis, precursor 22) (EC 2.8.2.-), encoded by CHST4 or CHST2 or CHST6.
- keratan sulfate I biosynthesis, precursor 23 + UDP-galactose -> H+ + keratan sulfate I biosynthesis, precursor 24 + UDP in the Golgi apparatus. beta-1,4-galactosyltransferase (keratan sulfate I biosynthesis, precursor 23) (EC 2.4.1.-), encoded by B4GALT1 or B4GALT2 or B4GALT5 or B4GALT3.
- keratan sulfate I biosynthesis, precursor 24 + UDP-N-acetylglucosamine -> H+ + keratan sulfate I biosynthesis, precursor 25 + UDP in the Golgi apparatus. UDP-GlcNAc:betaGal beta-1,3-N-acetylglucosaminyltransferase (EC 2.4.1.-), encoded by B3GNT7 or B3GNT2 or B4GAT1 or B3GNT4 or B3GNT8 or B3GNT3.
- keratan sulfate I biosynthesis, precursor 25 + PAPS -> H+ + keratan sulfate I biosynthesis, precursor 26 + PAP in the Golgi apparatus. carbohydrate sulfotransferase (keratan sulfate I biosynthesis, precursor 25) (EC 2.8.2.-), encoded by CHST4 or CHST2 or CHST6.
- keratan sulfate I biosynthesis, precursor 26 + UDP-galactose -> H+ + keratan sulfate I biosynthesis, precursor 27 + UDP in the Golgi apparatus. beta-1,4-galactosyltransferase (keratan sulfate I biosynthesis, precursor 26) (EC 2.4.1.-), encoded by B4GALT1 or B4GALT2 or B4GALT5 or B4GALT3.
- keratan sulfate I biosynthesis, precursor 27 + UDP-N-acetylglucosamine -> H+ + keratan sulfate I biosynthesis, precursor 28 + UDP in the Golgi apparatus. UDP-GlcNAc:betaGal beta-1,3-N-acetylglucosaminyltransferase (EC 2.4.1.-), encoded by B3GNT7 or B3GNT2 or B4GAT1 or B3GNT4 or B3GNT8 or B3GNT3.
- keratan sulfate I biosynthesis, precursor 28 + PAPS -> H+ + keratan sulfate I biosynthesis, precursor 29 + PAP in the Golgi apparatus. carbohydrate sulfotransferase (keratan sulfate I biosynthesis, precursor 28) (EC 2.8.2.-), encoded by CHST4 or CHST2 or CHST6.
- keratan sulfate I biosynthesis, precursor 29 + UDP-galactose -> H+ + keratan sulfate I biosynthesis, precursor 30 + UDP in the Golgi apparatus. beta-1,4-galactosyltransferase (keratan sulfate I biosynthesis, precursor 29) (EC 2.4.1.-), encoded by B4GALT1 or B4GALT2 or B4GALT5 or B4GALT3.
- keratan sulfate I biosynthesis, precursor 30 + UDP-N-acetylglucosamine -> H+ + keratan sulfate I biosynthesis, precursor 31 + UDP in the Golgi apparatus. UDP-GlcNAc:betaGal beta-1,3-N-acetylglucosaminyltransferase (EC 2.4.1.-), encoded by B3GNT7 or B3GNT2 or B4GAT1 or B3GNT4 or B3GNT8 or B3GNT3.
- keratan sulfate I biosynthesis, precursor 31 + PAPS -> H+ + keratan sulfate I biosynthesis, precursor 32 + PAP in the Golgi apparatus. carbohydrate sulfotransferase (keratan sulfate I biosynthesis, precursor 31) (EC 2.8.2.-), encoded by CHST4 or CHST2 or CHST6.
- keratan sulfate I biosynthesis, precursor 32 + UDP-galactose -> H+ + keratan sulfate I biosynthesis, precursor 33 + UDP in the Golgi apparatus. beta-1,4-galactosyltransferase (keratan sulfate I biosynthesis, precursor 32) (EC 2.4.1.-), encoded by B4GALT1 or B4GALT2 or B4GALT5 or B4GALT3.
- keratan sulfate I biosynthesis, precursor 33 + UDP-N-acetylglucosamine -> H+ + keratan sulfate I biosynthesis, precursor 34 + UDP in the Golgi apparatus. UDP-GlcNAc:betaGal beta-1,3-N-acetylglucosaminyltransferase (EC 2.4.1.-), encoded by B3GNT7 or B3GNT2 or B4GAT1 or B3GNT4 or B3GNT8 or B3GNT3.
- keratan sulfate I biosynthesis, precursor 34 + PAPS -> H+ + keratan sulfate I biosynthesis, precursor 35 + PAP in the Golgi apparatus. carbohydrate sulfotransferase (keratan sulfate I biosynthesis, precursor 34) (EC 2.8.2.-), encoded by CHST4 or CHST2 or CHST6.
- keratan sulfate I biosynthesis, precursor 35 + UDP-galactose -> H+ + keratan sulfate I biosynthesis, precursor 36 + UDP in the Golgi apparatus. beta-1,4-galactosyltransferase (keratan sulfate I biosynthesis, precursor 35) (EC 2.4.1.-), encoded by B4GALT1 or B4GALT2 or B4GALT5 or B4GALT3.
- keratan sulfate I biosynthesis, precursor 36 + PAPS -> H+ + keratan sulfate I + PAP in the Golgi apparatus. chondroitin 6-sulfotransferase (keratan sulfate I biosynthesis, precursor 36) (EC 2.8.2.17, 2.8.2.21), encoded by CHST3 or CHST7 or CHST1.
- CMP-N-acetylneuraminate + core 2 -> CMP + H+ + keratan sulfate II biosynthesis, precursor 1 in the Golgi apparatus. beta-galactoside alpha-2,3-sialyltransferase (CMP-N-acetylneuraminate) (EC 2.4.3.4), encoded by ST3GAL1 or ST3GAL4 or ST3GAL2.
- keratan sulfate II biosynthesis, precursor 1 + UDP-galactose -> H+ + keratan sulfate II biosynthesis, precursor 2 + UDP in the Golgi apparatus. beta-1,4-galactosyltransferase (keratan sulfate II biosynthesis, precursor 1) (EC 2.4.1.-), encoded by B4GALT1 or B4GALT2 or B4GALT5 or B4GALT3.
- keratan sulfate II biosynthesis, precursor 2 + UDP-N-acetylglucosamine -> H+ + keratan sulfate II biosynthesis, precursor 3 + UDP in the Golgi apparatus. UDP-GlcNAc:betaGal beta-1,3-N-acetylglucosaminyltransferase (EC 2.4.1.-), encoded by B3GNT7 or B3GNT2 or B4GAT1 or B3GNT4 or B3GNT8 or B3GNT3.
- keratan sulfate II biosynthesis, precursor 3 + UDP-galactose -> H+ + keratan sulfate II biosynthesis, precursor 4 + UDP in the Golgi apparatus. beta-1,4-galactosyltransferase (keratan sulfate II biosynthesis, precursor 3) (EC 2.4.1.-), encoded by B4GALT1 or B4GALT2 or B4GALT5 or B4GALT3.
- keratan sulfate II biosynthesis, precursor 4 + UDP-N-acetylglucosamine -> H+ + keratan sulfate II biosynthesis, precursor 5 + UDP in the Golgi apparatus. UDP-GlcNAc:betaGal beta-1,3-N-acetylglucosaminyltransferase (EC 2.4.1.-), encoded by B3GNT7 or B3GNT2 or B4GAT1 or B3GNT4 or B3GNT8 or B3GNT3.
- keratan sulfate II biosynthesis, precursor 5 + PAPS -> H+ + keratan sulfate II biosynthesis, precursor 6 + PAP in the Golgi apparatus. carbohydrate sulfotransferase (keratan sulfate II biosynthesis, precursor 5) (EC 2.8.2.-), encoded by CHST4 or CHST2 or CHST6.
- keratan sulfate II biosynthesis, precursor 6 + UDP-galactose -> H+ + keratan sulfate II biosynthesis, precursor 7 + UDP in the Golgi apparatus. beta-1,4-galactosyltransferase (keratan sulfate II biosynthesis, precursor 6) (EC 2.4.1.-), encoded by B4GALT1 or B4GALT2 or B4GALT5 or B4GALT3.
- keratan sulfate II biosynthesis, precursor 7 + UDP-N-acetylglucosamine -> H+ + keratan sulfate II biosynthesis, precursor 8 + UDP in the Golgi apparatus. UDP-GlcNAc:betaGal beta-1,3-N-acetylglucosaminyltransferase (EC 2.4.1.-), encoded by B3GNT7 or B3GNT2 or B4GAT1 or B3GNT4 or B3GNT8 or B3GNT3.
- keratan sulfate II biosynthesis, precursor 8 + PAPS -> H+ + keratan sulfate II biosynthesis, precursor 9 + PAP in the Golgi apparatus. carbohydrate sulfotransferase (keratan sulfate II biosynthesis, precursor 8) (EC 2.8.2.-), encoded by CHST5 or CHST4 or CHST2 or CHST6.
- keratan sulfate II biosynthesis, precursor 9 + UDP-galactose -> H+ + keratan sulfate II biosynthesis, precursor 10 + UDP in the Golgi apparatus. beta-1,4-galactosyltransferase (keratan sulfate II biosynthesis, precursor 9) (EC 2.4.1.-), encoded by B4GALT1 or B4GALT2 or B4GALT5 or B4GALT3.
- keratan sulfate II biosynthesis, precursor 10 + PAPS -> H+ + keratan sulfate II (core 2-linked) + PAP in the Golgi apparatus. chondroitin 6-sulfotransferase (keratan sulfate II biosynthesis, precursor 10) (EC 2.8.2.17, 2.8.2.21), encoded by CHST3 or CHST7 or CHST1.
- core 4 + 2 UDP-galactose -> 2 H+ + keratan sulfate II (core 4-linked), biosynthesis, precursor 1 + 2 UDP in the Golgi apparatus. beta-1,4-galactosyltransferase (core 4) (EC 2.4.1.-), encoded by B4GALT1 or B4GALT2 or B4GALT5 or B4GALT3.
- CMP-N-acetylneuraminate + keratan sulfate II (core 4-linked), biosynthesis, precursor 1 -> CMP + H+ + keratan sulfate II (core 4-linked), biosynthesis, precursor 2 in the Golgi apparatus. beta-galactoside alpha-2,3-sialyltransferase (CMP-N-acetylneuraminate) (EC 2.4.3.4), encoded by ST3GAL1 or ST3GAL4 or ST3GAL2.
- keratan sulfate II (core 4-linked), biosynthesis, precursor 2 + UDP-N-acetylglucosamine -> H+ + keratan sulfate II (core 4-linked), biosynthesis, precursor 3 + UDP in the Golgi apparatus. UDP-GlcNAc:betaGal beta-1,3-N-acetylglucosaminyltransferase (EC 2.4.1.-), encoded by B3GNT7 or B3GNT2 or B4GAT1 or B3GNT4 or B3GNT8 or B3GNT3.
- keratan sulfate II (core 4-linked), biosynthesis, precursor 3 + UDP-galactose -> H+ + keratan sulfate II (core 4-linked), biosynthesis, precursor 4 + UDP in the Golgi apparatus. beta-1,4-galactosyltransferase (EC 2.4.1.-), encoded by B4GALT1 or B4GALT2 or B4GALT5 or B4GALT3.
- keratan sulfate II (core 4-linked), biosynthesis, precursor 4 + UDP-N-acetylglucosamine -> H+ + keratan sulfate II (core 4-linked), biosynthesis, precursor 5 + UDP in the Golgi apparatus. UDP-GlcNAc:betaGal beta-1,3-N-acetylglucosaminyltransferase (EC 2.4.1.-), encoded by B3GNT7 or B3GNT2 or B4GAT1 or B3GNT4 or B3GNT8 or B3GNT3.
- keratan sulfate II (core 4-linked), biosynthesis, precursor 5 + PAPS -> H+ + keratan sulfate II (core 4-linked), biosynthesis, precursor 6 + PAP in the Golgi apparatus. carbohydrate sulfotransferase (EC 2.8.2.-), encoded by CHST4 or CHST2 or CHST6.
- keratan sulfate II (core 4-linked), biosynthesis, precursor 6 + UDP-galactose -> H+ + keratan sulfate II (core 4-linked), biosynthesis, precursor 7 + UDP in the Golgi apparatus. beta-1,4-galactosyltransferase (EC 2.4.1.-), encoded by B4GALT1 or B4GALT2 or B4GALT5 or B4GALT3.
- keratan sulfate II (core 4-linked), biosynthesis, precursor 7 + UDP-N-acetylglucosamine -> H+ + keratan sulfate II (core 4-linked), biosynthesis, precursor 8 + UDP in the Golgi apparatus. UDP-GlcNAc:betaGal beta-1,3-N-acetylglucosaminyltransferase (EC 2.4.1.-), encoded by B3GNT7 or B3GNT2 or B4GAT1 or B3GNT4 or B3GNT8 or B3GNT3.
- keratan sulfate II (core 4-linked), biosynthesis, precursor 8 + PAPS -> H+ + keratan sulfate II (core 4-linked), biosynthesis, precursor 9 + PAP in the Golgi apparatus. carbohydrate sulfotransferase (EC 2.8.2.-), encoded by CHST4 or CHST2 or CHST6.
- keratan sulfate II (core 4-linked), biosynthesis, precursor 9 + UDP-galactose -> H+ + keratan sulfate II (core 4-linked), biosynthesis, precursor 10 + UDP in the Golgi apparatus. beta-1,4-galactosyltransferase (EC 2.4.1.-), encoded by B4GALT1 or B4GALT2 or B4GALT5 or B4GALT3.
- keratan sulfate II (core 4-linked), biosynthesis, precursor 10 + PAPS -> H+ + keratan sulfate II (core 4-linked) + PAP in the Golgi apparatus. carbohydrate sulfotransferase (EC 2.8.2.17, 2.8.2.21), encoded by CHST3 or CHST7 or CHST1.